Tryptophan metabolism in Streptococcus sobrinus
Subsystem of 1310.8 (emmamglass/PATHGENN), a genome-scale metabolic model of Streptococcus sobrinus. It holds 12 reactions and 9 genes.
The model file names no subsystems; reactions are grouped by the subsystem or pathway that their identifiers have in BiGG, VMH, KEGG or MetaCyc, so a group may be only a fragment of its pathway.
The model names genes by KEGG entries, such as lrs:PX52LOC_04805. These are probably homologs, not this organism's own genes.

reaction | equation | compartment | EC | gene rule | PMID
rxn38356_c: 3-Indoleacetonitrile aminohydrolase | 3-Indoleacetonitrile + 2 H2O <-> Indoleacetate + NH3 | cytosol | 3.5.5.1 | lrs:PX52LOC_04805 | -
rxn31901_c: Indole-3-acetaldehyde:NAD+ oxidoreductase | Indoleacetaldehyde + H2O + NAD <-> NADH + 2 H+ + Indoleacetate | cytosol | 1.2.1.3 | sld:T261_0279 | -
rxn33432_c: 5-Hydroxyindoleacetaldehyde:NAD+ oxidoreductase | 5-Hydroxyindoleacetaldehyde + H2O + NAD <-> 5-Hydroxyindoleacetate + NADH + 2 H+ | cytosol | 1.2.1.3 | sld:T261_0279 | -
rxn02743_c: 2-Aminomuconate Aminohydrolase | o-Aminomuconate + H2O -> 4-Oxalocrotonate + NH3 | cytosol | 3.5.99.5 | mmai:sS8_3505 | -
rxn03003_c: 2-Amino-3-carboxymuconate semialdehyde carboxy-lyase | 2-Amino-3-carboxymuconate semialdehyde + H+ -> 2-Aminomuconate semialdehyde + CO2 | cytosol | 4.1.1.45 | sob:CSE16_14655 or halg:HUG10_18735 | -
rxn38702_c: Indole Acetamide Hydrolase | Indole-3-acetamide + H2O -> NH3 + Indoleacetate | cytosol | 3.5.1.4 | fbt:D770_25305 or lagg:B0E33_10030 | -
rxn03362_c: Aryl-formylamine amidohydrolase | 5-Hydroxy-N-formylkynurenine + H2O <-> 5-Hydroxykynurenine + Formate + H+ | cytosol | 3.5.1.9 | smu:SMU_1172c | -
rxn34212_c: Arylformamidase | N-Formylkynurenine + H2O <-> L-Kynurenine + Formate + H+ | cytosol | 3.5.1.9 | smu:SMU_1172c | -
rxn00729_c: N-Formylanthranilate amidohydrolase | Formylanthranilate + H2O <-> Formate + H+ + Anthranilate | cytosol | 3.5.1.9 | smu:SMU_1172c | -
rxn00728_c: L-Kynurenine hydrolase | L-Kynurenine + H2O -> L-Alanine + H+ + Anthranilate | cytosol | 3.7.1.3 | - | -
rxn02084_c: Acetyl-CoA:aralkylamine N-acetyltransferase | Serotonin + Acetyl-CoA -> N-Acetylserotonin + CoA + H+ | cytosol | 2.3.1.87 | jar:G7057_02175 | -
rxn00478_c: L-tryptophan:oxygen 2,3-oxidoreductase (decyclizing) | O2 + L-Tryptophan -> N-Formylkynurenine | cytosol | 1.13.11.11, 1.13.11.52 | - | -

Genes: lrs:PX52LOC_04805, sld:T261_0279, mmai:sS8_3505, sob:CSE16_14655, halg:HUG10_18735, fbt:D770_25305, lagg:B0E33_10030, smu:SMU_1172c, jar:G7057_02175